A KEGG organism pathway
Organism: Enterobacter cloacae ECNIH5 (Prokaryotes > Bacteria > Enterobacteria > Enterobacter) (part 7 of 10)
The steps and any description are KEGG's general ones. This genome's genes are matched to them by orthology.

## Further reactions
- 2-Oxoadipate <=> Glutaryl-CoA. 2-Oxoadipate + CoA + NAD+ <=> Glutaryl-CoA + CO2 + NADH + H+ (R01933, EC 1.2.1.-). Catalysed by dihydrolipoyl dehydrogenase: ECNIH5_03805; 2-oxoglutarate dehydrogenase E2 component (dihydrolipoamide succinyltransferase): ECNIH5_06385.
- Malonyl-[acyl-carrier protein] + Hexadecanoyl-[acp] <=> 3-Oxostearoyl-[acp]. Hexadecanoyl-[acp] + Malonyl-[acyl-carrier protein] <=> 3-Oxostearoyl-[acp] + Acyl-carrier protein + CO2 (R07762, EC 2.3.1.179, 2.3.1.41). Catalysed by 3-oxoacyl-[acyl-carrier-protein] synthase I: ECNIH5_15155, ECNIH5_20740; 3-oxoacyl-[acyl-carrier-protein] synthase II: ECNIH5_08245, ECNIH5_20755.
- 3-Oxostearoyl-[acp] <=> (3R)-3-Hydroxyoctadecanoyl-[acyl-carrier protein]. 3-Oxostearoyl-[acp] + NADPH + H+ <=> (3R)-3-Hydroxyoctadecanoyl-[acyl-carrier protein] + NADP+ (R07763, EC 1.1.1.100). Catalysed by 3-oxoacyl-[acyl-carrier protein] reductase: ECNIH5_05860, fabG.
- (3R)-3-Hydroxyoctadecanoyl-[acyl-carrier protein] <=> (2E)-Octadecenoyl-[acp]. (3R)-3-Hydroxyoctadecanoyl-[acyl-carrier protein] <=> (2E)-Octadecenoyl-[acp] + H2O (R07764, EC 2.3.1.-, 4.2.1.-). Catalysed by 3-hydroxyacyl-[acyl-carrier-protein] dehydratase: ECNIH5_04115.
- (2E)-Octadecenoyl-[acp] <=> Octadecanoyl-[acyl-carrier protein]. (2E)-Octadecenoyl-[acp] + NADH + H+ <=> Octadecanoyl-[acyl-carrier protein] + NAD+ (R07765, EC 1.3.1.9). Catalysed by enoyl-[acyl-carrier protein] reductase I: ECNIH5_10190.
- Octanoic acid <=> [Lipoyl-carrier protein E2]-N6-octanoyl-L-lysine. ATP + Octanoic acid + Lipoyl-carrier protein E2 <=> [Lipoyl-carrier protein E2]-N6-octanoyl-L-lysine + AMP + Diphosphate (R12429, EC 6.3.1.20). Catalysed by lipoate---protein ligase: lplA (ECNIH5_03250).
- Retinol <=> Retinal. Retinol + NAD+ <=> Retinal + NADH + H+ (R02124, EC 1.1.1.1). Catalysed by alcohol dehydrogenase: ECNIH5_21630; S-(hydroxymethyl)glutathione dehydrogenase / alcohol dehydrogenase: ECNIH5_11440, ECNIH5_18320; alcohol dehydrogenase, propanol-preferring: adhP (ECNIH5_10835).
- CoA <=> Acyl-carrier protein. CoA + Apo-[acyl-carrier protein] <=> Adenosine 3',5'-bisphosphate + Acyl-carrier protein (R01625, EC 2.7.8.7, 2.7.8.-). Catalysed by holo-[acyl-carrier protein] synthase: acpS (ECNIH5_15980); enterobactin synthetase component D / holo-[acyl-carrier protein] synthase: ECNIH5_05750; 4'-phosphopantetheinyl transferase: ECNIH5_20760.
- Acyl-carrier protein <=> Pantetheine 4'-phosphate. Acyl-carrier protein + H2O <=> Pantetheine 4'-phosphate + Apo-[acyl-carrier protein] (R01623, EC 3.1.4.14). Catalysed by acyl carrier protein phosphodiesterase: ECNIH5_04810.
- Pantetheine 4'-phosphate <=> Dephospho-CoA. Dephospho-CoA + H2O <=> Pantetheine 4'-phosphate + AMP (R03036, EC 3.6.1.9). Catalysed by nucleoside triphosphate diphosphatase: mazG (ECNIH5_17035).
- Acetoacetyl-CoA <=> (S)-3-Hydroxybutanoyl-CoA. (S)-3-Hydroxybutanoyl-CoA + NADP+ <=> Acetoacetyl-CoA + NADPH + H+ (R01976, EC 1.1.1.157). Catalysed by 3-hydroxybutyryl-CoA dehydrogenase: ECNIH5_11690.
- (S)-3-Hydroxybutanoyl-CoA <=> (R)-3-Hydroxybutanoyl-CoA (R03276, EC 5.1.2.3). Catalysed by 3-hydroxyacyl-CoA dehydrogenase / enoyl-CoA hydratase / 3-hydroxybutyryl-CoA epimerase: fadJ; 3-hydroxyacyl-CoA dehydrogenase / enoyl-CoA hydratase / 3-hydroxybutyryl-CoA epimerase / enoyl-CoA isomerase: fadB.
- Crotonoyl-CoA <=> Butanoyl-CoA. Butanoyl-CoA + NAD+ <=> Crotonoyl-CoA + NADH + H+ (R01171, EC 1.3.1.44). Catalysed by enoyl-[acyl-carrier protein] reductase / trans-2-enoyl-CoA reductase (NAD+): ECNIH5_17550.
- 3-Oxopropanoate <=> beta-Alanine. beta-Alanine + 2-Oxoglutarate <=> 3-Oxopropanoate + L-Glutamate (R00908, EC 2.6.1.19). Catalysed by 4-aminobutyrate aminotransferase: ECNIH5_20595.
- Propanoyl-CoA <=> Propanoyl phosphate. Propanoyl-CoA + Orthophosphate <=> Propanoyl phosphate + CoA (R00921, EC 2.3.1.8). Catalysed by phosphate acetyltransferase: ECNIH5_15000.
- Propanoyl-CoA <=> 2-Methylacetoacetyl-CoA. Propanoyl-CoA + Acetyl-CoA <=> CoA + 2-Methylacetoacetyl-CoA (R00927, EC 2.3.1.16). Catalysed by acetyl-CoA acyltransferase: fadI, fadA.
- 2,5-Dichloro-4-oxohex-2-enedioate <=> 2,5-Dichloro-carboxymethylenebut-2-en-4-olide. 2,5-Dichloro-carboxymethylenebut-2-en-4-olide + H2O <=> 2,5-Dichloro-4-oxohex-2-enedioate (R06835, EC 3.1.1.45). Catalysed by carboxymethylenebutenolidase: ECNIH5_01180.
- Fumarate <=> L-Aspartate. L-Aspartate <=> Fumarate + Ammonia (R00490, EC 4.3.1.1). Catalysed by aspartate ammonia-lyase: aspA (ECNIH5_02080).
- L-Glutamate <=> L-Glutamine. L-Glutamine + H2O <=> L-Glutamate + Ammonia (R00256, EC 3.5.1.2, 6.3.5.5). Catalysed by glutaminase: ECNIH5_11215; carbamoyl-phosphate synthase large subunit: carB; carbamoyl-phosphate synthase small subunit: ECNIH5_03440.
- 2-Oxoglutaramate <=> 2-Oxoglutarate. 2-Oxoglutaramate + H2O <=> 2-Oxoglutarate + Ammonia (R00269, EC 3.5.1.3). Catalysed by omega-amidase: ECNIH5_04340.
- L-Glutamate <=> D-Glutamate (R00260, EC 5.1.1.3). Catalysed by glutamate racemase: ECNIH5_21345.
- 2-Oxoglutarate <=> L-Glutamate. 2 L-Glutamate + NADP+ <=> L-Glutamine + 2-Oxoglutarate + NADPH + H+ (R00114, EC 1.4.1.13). Catalysed by glutamate synthase (NADPH) large chain: gltB; glutamate synthase (NADPH) small chain: ECNIH5_19515.
- L-Glutamate <=> (S)-1-Pyrroline-5-carboxylate. (S)-1-Pyrroline-5-carboxylate + NAD+ + 2 H2O <=> L-Glutamate + NADH + H+ (R00707, EC 1.2.1.88). Catalysed by RHH-type transcriptional regulator, proline utilization regulon repressor / proline dehydrogenase / delta 1-pyrroline-5-carboxylate dehydrogenase: putA.
- 2-Hydroxy-3-oxopropanoate <=> 2-Dehydro-3-deoxy-D-glucarate. 2-Hydroxy-3-oxopropanoate + Pyruvate <=> 2-Dehydro-3-deoxy-D-glucarate (R03277, EC 4.1.2.20). Catalysed by 2-dehydro-3-deoxyglucarate aldolase: ECNIH5_19060.
- Glyoxylate <=> Glycolate. Glycolate + NADP+ <=> Glyoxylate + NADPH + H+ (R00465, EC 1.1.1.79). Catalysed by glyoxylate/hydroxypyruvate/2-ketogluconate reductase: ECNIH5_01270; glyoxylate/hydroxypyruvate reductase: ghrA.
- (4R)-4-Hydroxy-2-oxoglutarate <=> L-erythro-4-Hydroxyglutamate. L-erythro-4-Hydroxyglutamate + 2-Oxoglutarate <=> (4R)-4-Hydroxy-2-oxoglutarate + L-Glutamate (R05052, EC 2.6.1.1). Catalysed by aspartate aminotransferase: ECNIH5_07565.
- L-erythro-4-Hydroxyglutamate <=> L-1-Pyrroline-3-hydroxy-5-carboxylate. L-1-Pyrroline-3-hydroxy-5-carboxylate + NAD+ + 2 H2O <=> L-erythro-4-Hydroxyglutamate + NADH + H+ (R04444, EC 1.2.1.88). Catalysed by RHH-type transcriptional regulator, proline utilization regulon repressor / proline dehydrogenase / delta 1-pyrroline-5-carboxylate dehydrogenase: putA.
- L-erythro-4-Hydroxyglutamate <=> L-1-Pyrroline-3-hydroxy-5-carboxylate. L-1-Pyrroline-3-hydroxy-5-carboxylate + NADP+ + 2 H2O <=> L-erythro-4-Hydroxyglutamate + NADPH + H+ (R04445, EC 1.2.1.88). Catalysed by RHH-type transcriptional regulator, proline utilization regulon repressor / proline dehydrogenase / delta 1-pyrroline-5-carboxylate dehydrogenase: putA.
- L-erythro-4-Hydroxyglutamate <=> L-4-Hydroxyglutamate semialdehyde. L-erythro-4-Hydroxyglutamate + NADH + H+ <=> L-4-Hydroxyglutamate semialdehyde + NAD+ + H2O (R05051, EC 1.2.1.88). Catalysed by RHH-type transcriptional regulator, proline utilization regulon repressor / proline dehydrogenase / delta 1-pyrroline-5-carboxylate dehydrogenase: putA.
- Pyridoxine <=> Pyridoxine phosphate. ATP + Pyridoxine <=> ADP + Pyridoxine phosphate (R01909, EC 2.7.1.35). Catalysed by pyridoxine kinase: ECNIH5_09435, pdxK (ECNIH5_15405).
- Pyridoxine <=> Pyridoxine phosphate. Pyridoxine + Orthophosphate <=> Pyridoxine phosphate + H2O (R01911, EC 3.1.3.74). Catalysed by sugar-phosphatase / pyridoxal phosphatase: ECNIH5_01160.
- Glycine <=> L-2-Amino-3-oxobutanoic acid. Acetyl-CoA + Glycine <=> CoA + L-2-Amino-3-oxobutanoic acid (R00371, EC 2.3.1.29). Catalysed by glycine C-acetyltransferase: ECNIH5_00890.
- Glycine <=> L-Threonine. L-Threonine <=> Glycine + Acetaldehyde (R00751, EC 4.1.2.48). Catalysed by threonine aldolase: ECNIH5_07295.
- L-Threonine <=> L-2-Amino-3-oxobutanoic acid. L-Threonine + NAD+ <=> L-2-Amino-3-oxobutanoic acid + NADH + H+ (R01465, EC 1.1.1.103). Catalysed by threonine 3-dehydrogenase: tdh (ECNIH5_00895).
- Ammonia <=> Hydroxylamine. Ammonia + NAD+ + H2O <=> Hydroxylamine + NADH + H+ (R00143, EC 1.7.99.1). Catalysed by hydroxylamine reductase: ECNIH5_07310.
- Ammonia <=> Carbamoyl phosphate. ATP + Ammonia + HCO3- <=> ADP + Carbamoyl phosphate + H2O (R00150, EC 2.7.2.2). Catalysed by carbamate kinase: ECNIH5_02685.
- Pyruvate <=> (S)-Lactate. (S)-Lactate + 2 Ferricytochrome c <=> Pyruvate + 2 Ferrocytochrome c + 2 H+ (R00196, EC 1.1.2.3). Catalysed by L-lactate dehydrogenase (cytochrome): lldD (ECNIH5_21245).
- Acetate <=> Acetyl adenylate. ATP + Acetate <=> Diphosphate + Acetyl adenylate (R00316, EC 6.2.1.1). Catalysed by acetyl-CoA synthetase: ECNIH5_01845.
- Acetyl adenylate <=> Acetyl-CoA. Acetyl adenylate + CoA <=> AMP + Acetyl-CoA (R00236, EC 6.2.1.1). Catalysed by acetyl-CoA synthetase: ECNIH5_01845.
- Acetaldehyde <=> Acetate. Acetaldehyde + NADP+ + H2O <=> Acetate + NADPH + H+ (R00711, EC 1.2.1.-). Catalysed by aldehyde dehydrogenase: ECNIH5_21170.
- Methylphosphonate <=> alpha-D-Ribose 1-methylphosphonate 5-triphosphate. ATP + Methylphosphonate <=> alpha-D-Ribose 1-methylphosphonate 5-triphosphate + Adenine (R10185, EC 2.7.8.37). Catalysed by alpha-D-ribose 1-methylphosphonate 5-triphosphate synthase subunit PhnL: ECNIH5_01940; alpha-D-ribose 1-methylphosphonate 5-triphosphate synthase subunit PhnI: ECNIH5_01955; alpha-D-ribose 1-methylphosphonate 5-triphosphate synthase subunit PhnH: phnH (ECNIH5_01960); alpha-D-ribose 1-methylphosphonate 5-triphosphate synthase subunit PhnG: ECNIH5_01965.
- alpha-D-Ribose 1-methylphosphonate 5-triphosphate <=> alpha-D-Ribose 1-methylphosphonate 5-phosphate. alpha-D-Ribose 1-methylphosphonate 5-triphosphate + H2O <=> alpha-D-Ribose 1-methylphosphonate 5-phosphate + Diphosphate (R10186, EC 3.6.1.63). Catalysed by alpha-D-ribose 1-methylphosphonate 5-triphosphate diphosphatase: ECNIH5_01935.
- alpha-D-Ribose 1-methylphosphonate 5-phosphate <=> alpha-D-Ribose 1,2-cyclic phosphate 5-phosphate. alpha-D-Ribose 1-methylphosphonate 5-phosphate + S-Adenosyl-L-methionine + Reduced acceptor <=> alpha-D-Ribose 1,2-cyclic phosphate 5-phosphate + Methane + L-Methionine + 5'-Deoxyadenosine + Acceptor (R10204, EC 4.7.1.1). Catalysed by alpha-D-ribose 1-methylphosphonate 5-phosphate C-P lyase: ECNIH5_01950.
- alpha-D-Ribose 1,2-cyclic phosphate 5-phosphate <=> D-Ribose 1,5-bisphosphate. alpha-D-Ribose 1,2-cyclic phosphate 5-phosphate + H2O <=> D-Ribose 1,5-bisphosphate (R10205, EC 3.1.4.55). Catalysed by phosphoribosyl 1,2-cyclic phosphate phosphodiesterase: phnP (ECNIH5_01920).
- D-Ribose 1,5-bisphosphate <=> 5-Phospho-alpha-D-ribose 1-diphosphate. D-Ribose 1,5-bisphosphate + ATP <=> 5-Phospho-alpha-D-ribose 1-diphosphate + ADP (R06836, EC 2.7.4.23). Catalysed by ribose 1,5-bisphosphokinase: ECNIH5_01930.
- Acetyl phosphate <=> Acetate. Acetyl phosphate + H2O <=> Acetate + Orthophosphate (R00317, EC 3.6.1.7). Catalysed by acylphosphatase: ECNIH5_07730.
- Pyruvate <=> Acetyl-CoA. Acetyl-CoA + Formate <=> CoA + Pyruvate (R00212, EC 2.3.1.54). Catalysed by formate C-acetyltransferase: ECNIH5_07445, ECNIH5_19025.
- Pyruvate <=> (R)-Lactate. (R)-Lactate + NAD+ <=> Pyruvate + NADH + H+ (R00704, EC 1.1.1.28). Catalysed by D-lactate dehydrogenase (quinone): ECNIH5_14440; D-lactate dehydrogenase: ECNIH5_11775.
- Pyruvate <=> L-Cysteine. L-Cysteine + H2O <=> Hydrogen sulfide + Pyruvate + Ammonia (R00782, EC 4.4.1.1, 4.4.1.13, 4.4.1.28). Catalysed by cystathionine gamma-lyase: ECNIH5_09105; cysteine-S-conjugate beta-lyase: ECNIH5_18235; cysteine-S-conjugate beta-lyase: ECNIH5_09515, ECNIH5_19120; L-cysteine desulfidase: ECNIH5_05065.
- L-Cystine <=> Thiocysteine. L-Cystine + H2O <=> Pyruvate + Ammonia + Thiocysteine (R02408, EC 4.4.1.1, 4.4.1.13). Catalysed by cystathionine gamma-lyase: ECNIH5_09105; cysteine-S-conjugate beta-lyase: ECNIH5_18235; cysteine-S-conjugate beta-lyase: ECNIH5_09515, ECNIH5_19120.
- L-Cysteate <=> 3-Sulfopyruvate. L-Cysteate + 2-Oxoglutarate <=> 3-Sulfopyruvate + L-Glutamate (R02433, EC 2.6.1.1). Catalysed by aspartate aminotransferase: ECNIH5_07565.
- D-Alanine <=> D-Alanyl-D-alanine. ATP + 2 D-Alanine <=> ADP + Orthophosphate + D-Alanyl-D-alanine (R01150, EC 6.3.2.4). Catalysed by D-alanine-D-alanine ligase: ddl (ECNIH5_03680), ECNIH5_04690.
- Pyruvate <=> Mercaptopyruvate. Mercaptopyruvate + Thioredoxin <=> Hydrogen sulfide + Pyruvate + Thioredoxin disulfide (R03105, EC 2.8.1.2). Catalysed by thiosulfate/3-mercaptopyruvate sulfurtransferase: sseA (ECNIH5_15810).
- L-Cysteine <=> D-Cysteine (R00903, EC 5.1.1.10). Catalysed by amino-acid racemase: ECNIH5_17320.
- D-Cysteine <=> Pyruvate. D-Cysteine + H2O <=> Hydrogen sulfide + Ammonia + Pyruvate (R01874, EC 4.4.1.15). Catalysed by D-cysteine desulfhydrase: ECNIH5_13490.
- Pyruvate <=> Acetate. Pyruvate + Ubiquinone + H2O <=> Acetate + Ubiquinol + CO2 (R03145, EC 1.2.5.1). Catalysed by pyruvate dehydrogenase (quinone): ECNIH5_07300.
- 3-Sulfinylpyruvate <=> 3-Sulfino-L-alanine. 3-Sulfino-L-alanine + 2-Oxoglutarate <=> 3-Sulfinylpyruvate + L-Glutamate (R02619, EC 2.6.1.1). Catalysed by aspartate aminotransferase: ECNIH5_07565.
- L-Cysteine + [Enzyme]-cysteine <=> [Enzyme]-S-sulfanylcysteine. [Enzyme]-cysteine + L-Cysteine <=> [Enzyme]-S-sulfanylcysteine + L-Alanine (R07460, EC 2.8.1.7). Catalysed by cysteine desulfurase: ECNIH5_15860.
- Pyruvate <=> (R)-Lactate. (R)-Lactate + Quinone <=> Pyruvate + Hydroquinone (R11591, EC 1.1.5.12). Catalysed by D-lactate dehydrogenase (quinone): ECNIH5_14440.
- Mercaptopyruvate <=> L-Cysteine. L-Cysteine + 2-Oxoglutarate <=> Mercaptopyruvate + Glutamate (R00896, EC 2.6.1.1). Catalysed by aspartate aminotransferase: ECNIH5_07565.
- Methylglyoxal <=> Hydroxyacetone. Methylglyoxal + NADPH + H+ <=> Hydroxyacetone + NADP+ (R02528, EC 1.1.1.-). Catalysed by NADP-dependent alcohol dehydrogenase: ECNIH5_18250.
- Phosphoenolpyruvate <=> Pyruvate. Nucleoside triphosphate + Pyruvate <=> NDP + Phosphoenolpyruvate (R02320, EC 2.7.1.40). Catalysed by pyruvate kinase: ECNIH5_09100, ECNIH5_12930.
- Oxaloacetate <=> L-Aspartate. L-Aspartate + H2O + Oxygen <=> Oxaloacetate + Ammonia + Hydrogen peroxide (R00357, EC 1.4.3.16). Catalysed by L-aspartate oxidase: ECNIH5_16090.
- 2-Oxoglutarate <=> Succinyl-CoA. 2-Oxoglutarate + CoA + NAD+ <=> Succinyl-CoA + CO2 + NADH + H+ (R08549, EC 1.2.1.105). Catalysed by 2-oxoglutarate dehydrogenase E1 component: ECNIH5_06380; dihydrolipoyl dehydrogenase: ECNIH5_03805; 2-oxoglutarate dehydrogenase E2 component (dihydrolipoamide succinyltransferase): ECNIH5_06385.
- D-Glutamate <=> D-Glutamine. D-Glutamine + H2O <=> D-Glutamate + Ammonia (R01579, EC 3.5.1.2). Catalysed by glutaminase: ECNIH5_11215.
- L-Glutamine <=> D-Glutamine (R00579, EC 5.1.1.10). Catalysed by amino-acid racemase: ECNIH5_17320.
- Succinate semialdehyde <=> 2,4-Dihydroxyhept-2-enedioate. Succinate semialdehyde + Pyruvate <=> 2,4-Dihydroxyhept-2-enedioate (R01647, EC 4.1.2.52). Catalysed by 4-hydroxy-2-oxoheptanedioate aldolase: ECNIH5_03040.
- 4-Hydroxybutanoic acid <=> Succinate semialdehyde. 4-Hydroxybutanoic acid + NAD+ <=> Succinate semialdehyde + NADH + H+ (R01644, EC 1.1.1.61). Catalysed by 4-hydroxybutyrate dehydrogenase / sulfolactaldehyde 3-reductase: ECNIH5_21760.
- 2-Methylprop-2-enoyl-CoA <=> (S)-3-Hydroxyisobutyryl-CoA. 2-Methylprop-2-enoyl-CoA + H2O <=> (S)-3-Hydroxyisobutyryl-CoA (R04224, EC 4.2.1.17). Catalysed by enoyl-CoA hydratase: ECNIH5_11700; 3-hydroxyacyl-CoA dehydrogenase / enoyl-CoA hydratase / 3-hydroxybutyryl-CoA epimerase: fadJ; 3-hydroxyacyl-CoA dehydrogenase / enoyl-CoA hydratase / 3-hydroxybutyryl-CoA epimerase / enoyl-CoA isomerase: fadB.
- (9Z,12Z,15Z)-Octadecatrienoic acid <=> Phosphatidylcholine. Phosphatidylcholine + H2O <=> 1-Acyl-sn-glycero-3-phosphocholine + (9Z,12Z,15Z)-Octadecatrienoic acid (R07859, EC 3.1.1.4). Catalysed by phospholipase A1/A2: ECNIH5_01135.
- (9Z,12Z,15Z)-Octadecatrienoic acid <=> Phosphatidylcholine. Phosphatidylcholine + H2O <=> 2-Acyl-sn-glycero-3-phosphocholine + (9Z,12Z,15Z)-Octadecatrienoic acid (R07860, EC 3.1.1.32). Catalysed by phospholipase A1/A2: ECNIH5_01135.
- D-Phenylalanine <=> Phenylpyruvate. D-Phenylalanine + H2O + Quinone <=> Phenylpyruvate + Ammonia + Hydroquinone (R01374, EC 1.4.5.1). Catalysed by D-amino-acid dehydrogenase: ECNIH5_12600.
- 2-Phenylacetamide <=> Phenylacetic acid. 2-Phenylacetamide + H2O <=> Phenylacetic acid + Ammonia (R02540, EC 3.5.1.4). Catalysed by amidase: ECNIH5_13310.
- Phenylacetic acid <=> Phenylacetaldehyde. Phenylacetaldehyde + NAD+ + H2O <=> Phenylacetic acid + NADH + H+ (R02536, EC 1.2.1.39). Catalysed by phenylacetaldehyde dehydrogenase: ECNIH5_11750.
- L-Phenylalanine <=> N-Acetyl-L-phenylalanine. Acetyl-CoA + L-Phenylalanine <=> CoA + N-Acetyl-L-phenylalanine (R00693, EC 2.3.1.53). Catalysed by L-phenylalanine/L-methionine N-acetyltransferase: ECNIH5_20510.
- L-Phenylalanine <=> 2-Phenylacetamide. L-Phenylalanine + Oxygen <=> 2-Phenylacetamide + CO2 (R00698, EC 1.11.1.21). Catalysed by catalase-peroxidase: ECNIH5_21420.
- 4-Hydroxyphenylacetaldehyde <=> 4-Hydroxyphenylacetate. 4-Hydroxyphenylacetaldehyde + NAD+ + H2O <=> 4-Hydroxyphenylacetate + NADH + H+ (R02695, EC 1.2.1.39). Catalysed by phenylacetaldehyde dehydrogenase: ECNIH5_11750.
- 4-Hydroxyphenylacetate <=> 3,4-Dihydroxyphenylacetate. 4-Hydroxyphenylacetate + Oxygen + NADH + H+ <=> 3,4-Dihydroxyphenylacetate + NAD+ + H2O (R02698, EC 1.14.14.9). Catalysed by 4-hydroxyphenylacetate 3-monooxygenase: ECNIH5_03025; flavin reductase (NADH): hpaC.
- Mandelonitrile <=> Prunasin. Prunasin + H2O <=> Mandelonitrile + D-Glucose (R02558, EC 3.2.1.21). Catalysed by beta-glucosidase: ECNIH5_14435.
- Prunasin <=> Amygdalin. Prunasin + D-Glucose <=> Amygdalin + H2O (R02985, EC 3.2.1.21). Catalysed by beta-glucosidase: ECNIH5_14435.
- Quercetin <=> Isoquercitrin. Isoquercitrin + H2O <=> Quercetin + beta-D-Glucose (R13065, EC 3.2.1.21). Catalysed by beta-glucosidase: ECNIH5_14435.
- 4-Coumaryl alcohol <=> p-Hydroxyphenyl lignin (R04007, EC 1.11.1.21). Catalysed by catalase-peroxidase: ECNIH5_21420.
- Coniferyl alcohol <=> Guaiacyl lignin (R02596, EC 1.11.1.21). Catalysed by catalase-peroxidase: ECNIH5_21420.
- Sinapyl alcohol <=> Syringyl lignin (R03919, EC 1.11.1.21). Catalysed by catalase-peroxidase: ECNIH5_21420.
- Itaconate <=> Itaconyl-CoA. ATP + Itaconate + CoA <=> ADP + Orthophosphate + Itaconyl-CoA (R02404, EC 6.2.1.5). Catalysed by succinyl-CoA synthetase alpha subunit: ECNIH5_06395; succinyl-CoA synthetase beta subunit: sucC.
- Glycerone phosphate <=> Methylglyoxal. Glycerone phosphate <=> Methylglyoxal + Orthophosphate (R01016, EC 4.2.3.3). Catalysed by methylglyoxal synthase: mgsA (ECNIH5_07705).
- D-Ribulose 5-phosphate <=> D-Ribulose. ATP + D-Ribulose <=> ADP + D-Ribulose 5-phosphate (R01526, EC 2.7.1.16, 2.7.1.47). Catalysed by L-ribulokinase: ECNIH5_03535; D-ribulokinase: ECNIH5_04930.
- GTP <=> GMP. GTP + H2O <=> GMP + Diphosphate (R00426, EC 3.6.1.9). Catalysed by nucleoside triphosphate diphosphatase: mazG.
- GTP <=> Guanosine 3'-diphosphate 5'-triphosphate. ATP + GTP <=> AMP + Guanosine 3'-diphosphate 5'-triphosphate (R00429, EC 2.7.6.5). Catalysed by GTP pyrophosphokinase: relA (ECNIH5_17040); GTP diphosphokinase / guanosine-3',5'-bis(diphosphate) 3'-diphosphatase: ECNIH5_00745.
- Guanosine 3'-diphosphate 5'-triphosphate <=> Guanosine 3',5'-bis(diphosphate). Guanosine 3'-diphosphate 5'-triphosphate + H2O <=> Guanosine 3',5'-bis(diphosphate) + Orthophosphate (R03409, EC 3.6.1.11, 3.6.1.40). Catalysed by exopolyphosphatase / guanosine-5'-triphosphate,3'-diphosphate pyrophosphatase: ECNIH5_00965, ECNIH5_15635.
- Guanosine 3',5'-bis(diphosphate) <=> GDP. Guanosine 3',5'-bis(diphosphate) + H2O <=> GDP + Diphosphate (R00336, EC 3.1.7.2). Catalysed by GTP diphosphokinase / guanosine-3',5'-bis(diphosphate) 3'-diphosphatase: ECNIH5_00745.
- GDP <=> GTP. GTP + Pyruvate <=> GDP + Phosphoenolpyruvate (R00430, EC 2.7.1.40). Catalysed by pyruvate kinase: ECNIH5_09100, ECNIH5_12930.
- GTP <=> 3',5'-Cyclic GMP. GTP <=> 3',5'-Cyclic GMP + Diphosphate (R00434, EC 4.6.1.1). Catalysed by adenylate cyclase, class 1: cyaA (ECNIH5_01080).
- GMP <=> Guanosine. ATP + Guanosine <=> ADP + GMP (R01228, EC 2.7.1.73). Catalysed by inosine kinase: ECNIH5_05260.
- Guanine <=> GMP. GMP + Diphosphate <=> Guanine + 5-Phospho-alpha-D-ribose 1-diphosphate (R01229, EC 2.4.2.22, 2.4.2.8). Catalysed by hypoxanthine phosphoribosyltransferase: ECNIH5_03855; xanthine phosphoribosyltransferase: ECNIH5_04410.
- Xanthine <=> Xanthosine 5'-phosphate. Xanthosine 5'-phosphate + Diphosphate <=> Xanthine + 5-Phospho-alpha-D-ribose 1-diphosphate (R02142, EC 2.4.2.22, 2.4.2.8). Catalysed by hypoxanthine phosphoribosyltransferase: ECNIH5_03855; xanthine phosphoribosyltransferase: ECNIH5_04410.
- Xanthosine 5'-phosphate <=> Xanthosine. Xanthosine 5'-phosphate + H2O <=> Xanthosine + Orthophosphate (R02719, EC 3.1.3.5). Catalysed by 5'-nucleotidase: ECNIH5_06210; 5'/3'-nucleotidase: surE; 5'-nucleotidase / UDP-sugar diphosphatase: ushA.
- Xanthosine <=> Xanthine. Xanthosine + Orthophosphate <=> Xanthine + alpha-D-Ribose 1-phosphate (R02297, EC 2.4.2.1). Catalysed by purine-nucleoside phosphorylase: deoD; purine/pyrimidine-nucleoside phosphorylase: ECNIH5_04745.
- dGTP <=> dGMP. dGTP + H2O <=> dGMP + Diphosphate (R01855, EC 3.6.1.-). Catalysed by XTP/dITP diphosphohydrolase: ECNIH5_18005.
- dGTP <=> Deoxyguanosine. dGTP + H2O <=> Deoxyguanosine + Triphosphate (R01856, EC 3.1.5.1). Catalysed by dGTPase: dgt (ECNIH5_04025).
- Deoxyguanosine <=> dGMP. dGMP + H2O <=> Deoxyguanosine + Orthophosphate (R01968, EC 3.1.3.5, 3.1.3.89). Catalysed by 5'-nucleotidase: ECNIH5_06210; 5'/3'-nucleotidase: surE; 5'-deoxynucleotidase: ECNIH5_14970; 5'-nucleotidase / UDP-sugar diphosphatase: ushA.
- Deoxyguanosine <=> Guanine. Deoxyguanosine + Orthophosphate <=> Guanine + 2-Deoxy-D-ribose 1-phosphate (R01969, EC 2.4.2.1). Catalysed by purine-nucleoside phosphorylase: deoD.
- GTP <=> dGTP. GTP + Formate <=> dGTP + CO2 + H2O (R11633, EC 1.1.98.6). Catalysed by ribonucleoside-triphosphate reductase (formate): ECNIH5_02615.
- Dihydrofolate <=> Folate. Dihydrofolate + NAD+ <=> Folate + NADH + H+ (R02235, EC 1.5.1.3). Catalysed by dihydrofolate reductase: folA; dihydrofolate reductase (trimethoprim resistance protein): ECNIH5_23325.
- Folate <=> Tetrahydrofolate. Tetrahydrofolate + 2 NAD+ <=> Folate + 2 NADH + 2 H+ (R00937, EC 1.5.1.3). Catalysed by dihydrofolate reductase: folA; dihydrofolate reductase (trimethoprim resistance protein): ECNIH5_23325.
- Tetrahydrofolate <=> 10-Formyltetrahydrofolate. 10-Formyltetrahydrofolate + H2O <=> Formate + Tetrahydrofolate (R00944, EC 3.5.1.10). Catalysed by formyltetrahydrofolate deformylase: ECNIH5_11965.
- Folinic acid <=> 5,10-Methenyltetrahydrofolate. ATP + Folinic acid + H+ <=> ADP + Orthophosphate + 5,10-Methenyltetrahydrofolate (R02301, EC 6.3.3.2). Catalysed by 5-formyltetrahydrofolate cyclo-ligase: ECNIH5_17775.
- Tetrahydrofolate <=> 10-Formyltetrahydrofolate. L-Methionyl-tRNA + 10-Formyltetrahydrofolate <=> Tetrahydrofolate + N-Formylmethionyl-tRNA (R03940, EC 2.1.2.9). Catalysed by methionyl-tRNA formyltransferase: fmt (ECNIH5_19845).
- Tetrahydrofolate <=> 5,10-Methenyltetrahydrofolate. 5'-Phosphoribosylglycinamide + 5,10-Methenyltetrahydrofolate + H2O <=> 5'-Phosphoribosyl-N-formylglycinamide + Tetrahydrofolate (R04326, EC 2.1.2.2). Catalysed by phosphoribosylglycinamide formyltransferase 1: purN.
- Folate <=> Tetrahydrofolate. Tetrahydrofolate + 2 NADP+ <=> Folate + 2 NADPH + 2 H+ (R00940, EC 1.5.1.3). Catalysed by dihydrofolate reductase: folA; dihydrofolate reductase (trimethoprim resistance protein): ECNIH5_23325.
- Dihydrofolate <=> Folate. Dihydrofolate + NADP+ <=> Folate + NADPH + H+ (R02236, EC 1.5.1.3). Catalysed by dihydrofolate reductase: folA; dihydrofolate reductase (trimethoprim resistance protein): ECNIH5_23325.
- Thiosulfate <=> Sulfite. Thiosulfate + Cyanide ion <=> Sulfite + Thiocyanate (R01931, EC 2.8.1.1). Catalysed by thiosulfate/3-mercaptopyruvate sulfurtransferase: sseA; thiosulfate sulfurtransferase: glpE (ECNIH5_20430).
- P1,P4-Bis(5'-adenosyl)tetraphosphate <=> ADP. P1,P4-Bis(5'-adenosyl)tetraphosphate + H2O <=> 2 ADP (R00125, EC 3.6.1.41). Catalysed by bis(5'-nucleosyl)-tetraphosphatase (symmetrical): apaH (ECNIH5_03475).
- AMP <=> Adenine. AMP + H2O <=> Adenine + D-Ribose 5-phosphate (R00182, EC 3.2.2.4). Catalysed by AMP nucleosidase: ECNIH5_13830; pyrimidine/purine-5'-nucleotide nucleosidase: ECNIH5_17110.
- Adenosine <=> Adenine. Adenosine + Orthophosphate <=> Adenine + alpha-D-Ribose 1-phosphate (R01561, EC 2.4.2.1). Catalysed by purine-nucleoside phosphorylase: deoD; purine-nucleoside/S-methyl-5'-thioadenosine phosphorylase / adenosine deaminase: ECNIH5_16180; purine/pyrimidine-nucleoside phosphorylase: ECNIH5_04745.
- AMP <=> Adenine. AMP + Diphosphate <=> Adenine + 5-Phospho-alpha-D-ribose 1-diphosphate (R00190, EC 2.4.2.7). Catalysed by adenine phosphoribosyltransferase: ECNIH5_05225.
- ATP <=> AMP. ATP + H2O <=> AMP + Diphosphate (R00087, EC 3.6.1.9). Catalysed by nucleoside triphosphate diphosphatase: mazG.
- ATP <=> 3',5'-Cyclic AMP. ATP <=> 3',5'-Cyclic AMP + Diphosphate (R00089, EC 4.6.1.1). Catalysed by adenylate cyclase, class 1: cyaA.
- 3',5'-Cyclic AMP <=> AMP. 3',5'-Cyclic AMP + H2O <=> AMP (R00191, EC 3.1.4.53). Catalysed by 3',5'-cyclic-AMP phosphodiesterase: ECNIH5_18560.
- dATP <=> dADP. dATP + Pyruvate <=> dADP + Phosphoenolpyruvate (R01138, EC 2.7.1.40). Catalysed by pyruvate kinase: ECNIH5_09100, ECNIH5_12930.
- dADP <=> dAMP. ATP + dAMP <=> ADP + dADP (R01547, EC 2.7.4.3). Catalysed by adenylate kinase: adk.
- dAMP <=> Deoxyadenosine. dAMP + H2O <=> Deoxyadenosine + Orthophosphate (R02088, EC 3.1.3.5, 3.1.3.89). Catalysed by 5'-nucleotidase: ECNIH5_06210; 5'/3'-nucleotidase: surE; 5'-deoxynucleotidase: ECNIH5_14970; 5'-nucleotidase / UDP-sugar diphosphatase: ushA.
- Deoxyadenosine <=> Deoxyinosine. Deoxyadenosine + H2O <=> Deoxyinosine + Ammonia (R02556, EC 3.5.4.4). Catalysed by adenosine deaminase: ECNIH5_09510.
- Deoxyadenosine <=> Adenine. Deoxyadenosine + Orthophosphate <=> Adenine + 2-Deoxy-D-ribose 1-phosphate (R02557, EC 2.4.2.1). Catalysed by purine-nucleoside phosphorylase: deoD.
- ATP <=> dATP. ATP + Formate <=> dATP + CO2 + H2O (R11634, EC 1.1.98.6). Catalysed by ribonucleoside-triphosphate reductase (formate): ECNIH5_02615.
- Methanesulfonic acid <=> Sulfite. Methanesulfonic acid + Reduced FMN + Oxygen <=> FMN + Sulfite + H2O + Formaldehyde (R10206, EC 1.14.14.34, 1.14.14.5). Catalysed by FMN reductase: ECNIH5_07610; alkanesulfonate monooxygenase: ECNIH5_07600.

Name of this pathway: Metabolic pathways - Enterobacter cloacae ECNIH5
KEGG pathway ecli01100
